One subsystem of AGORA2 Lachnospiraceae bacterium 3 1 57FAA CT1, a genome-scale metabolic model of Lachnospiraceae bacterium 3 1 57FAA CT1, version 2.01: 13 reactions and 8 genes.
Reactions are grouped by the subsystem they have in other AGORA2 strains.

1. 1-deoxy-D-xylulose 5-phosphate synthase, EC 4.1.3.37
   Glyceraldehyde 3-phosphate + H+ + Pyruvate → CO2 + 1-deoxy-D-xylulose 5-phosphate  (cytoplasm)
   Genes: HMPREF0994_RS28205

2. 1-deoxy-D-xylulose reductoisomerase, reversible, EC 1.1.1.267
   1-deoxy-D-xylulose 5-phosphate + H+ + NADPH ⇌ 2-C-methyl-D-erythritol 4-phosphate + NADP+  (cytoplasm)
   Genes: HMPREF0994_RS27925

3. 2-C-methyl-D-erythritol 4-phosphate cytidylyltransferase, EC 2.7.7.60
   2-C-methyl-D-erythritol 4-phosphate + CTP + H+ → 4-(cytidine 5-diphospho)-2-C-methyl-D-erythritol + Diphosphate  (cytoplasm)
   Genes: HMPREF0994_RS18600

4. 4-(cytidine 5-diphospho)-2-C-methyl-D-erythritol kinase, EC 2.7.1.148
   4-(cytidine 5-diphospho)-2-C-methyl-D-erythritol + ATP → 2-phospho-4-(cytidine 5-diphospho)-2-C-methyl-D-erythritol + ADP + H+  (cytoplasm)
   Genes: HMPREF0994_RS21570

5. 2-C-methyl-D-erythritol 2,4-cyclodiphosphate synthase, EC 4.6.1.12
   2-phospho-4-(cytidine 5-diphospho)-2-C-methyl-D-erythritol → 2-C-methyl-D-erythritol 2,4-cyclodiphosphate + CMP  (cytoplasm)
   Genes: HMPREF0994_RS30490

6. 2C-methyl-D-erythritol 2,4 cyclodiphosphate dehydratase, EC 1.17.7.1
   2-C-methyl-D-erythritol 2,4-cyclodiphosphate + NADH → 1-hydroxy-2-methyl-2-(E)-butenyl 4-diphosphate + H2O + NAD+  (cytoplasm)
   Genes: HMPREF0994_RS27965

7. 1-hydroxy-2-methyl-2-(E)-butenyl 4-diphosphate reductase (dmpp), EC 1.17.1.2
   1-hydroxy-2-methyl-2-(E)-butenyl 4-diphosphate + H+ + NADH → Dimethylallyl diphosphate + H2O + NAD+  (cytoplasm)
   Genes: HMPREF0994_RS03570 or HMPREF0994_RS03575

8. 4-hydroxy-3-methylbut-2-enyl diphosphate reductase (NADP), reversible, EC 1.17.1.2
   1-hydroxy-2-methyl-2-(E)-butenyl 4-diphosphate + H+ + NADPH ⇌ Dimethylallyl diphosphate + H2O + NADP+  (cytoplasm)
   Genes: HMPREF0994_RS03570 or HMPREF0994_RS03575

9. 1-hydroxy-2-methyl-2-(E)-butenyl 4-diphosphate reductase (ipdp), EC 1.17.1.2
   1-hydroxy-2-methyl-2-(E)-butenyl 4-diphosphate + H+ + NADH → H2O + Isopentenyl diphosphate + NAD+  (cytoplasm)
   Genes: HMPREF0994_RS03570 or HMPREF0994_RS03575

10. all-trans-Heptaprenyltransferase, EC 2.5.1.90
   all-trans-Heptaprenyl diphosphate + Isopentenyl diphosphate → all-trans-Octaprenyl diphosphate + Diphosphate  (cytoplasm)

11. trans-hexaprenyltranstransferase, EC 2.5.1.30
   all-trans-Hexaprenyl diphosphate + Isopentenyl diphosphate → all-trans-Heptaprenyl diphosphate + Diphosphate  (cytoplasm)

12. Hexaprenyl-pyrophosphate-synthase, EC 2.5.1.83
   Farnesyl diphosphate + 3 Isopentenyl diphosphate → all-trans-Hexaprenyl diphosphate + 3 Diphosphate  (cytoplasm)

13. isopentenyl-diphosphateNAD(P)+ oxidoreductase, EC 1.17.1.2
   1-hydroxy-2-methyl-2-(E)-butenyl 4-diphosphate + H+ + NADPH → H2O + Isopentenyl diphosphate + NADP+  (cytoplasm)
   Genes: HMPREF0994_RS03570 or HMPREF0994_RS03575

Genes: HMPREF0994_RS21570, HMPREF0994_RS03570, HMPREF0994_RS03575, HMPREF0994_RS27925, HMPREF0994_RS28205, HMPREF0994_RS27965, HMPREF0994_RS30490, HMPREF0994_RS18600

Subsystem: Terpenoid backbone biosynthesis